TCA cycle in Anaerotruncus colihominis DSM 17241
Subsystem of EMBL GEMs Anaerotruncus colihominis DSM 17241, a genome-scale metabolic model of Anaerotruncus colihominis DSM 17241. It holds 3 reactions and 2 genes.
The model file names no subsystems; reactions are grouped by the subsystem or pathway that their identifiers have in BiGG, VMH, KEGG or MetaCyc, so a group may be only a fragment of its pathway.

1. Pyruvate carboxylase, EC 6.4.1.1
   ATP + Bicarbonate + Pyruvate => ADP + H+ + Oxaloacetate + Phosphate  (cytosol)
   Genes: NQ528_RS15620

2. Pyruvate dehydrogenase (dihydrolipoamide dehydrogenase) reversible, EC 1.8.1.4
   NAD+ + Dihydrolipoamide => H+ + NADH + Lipoamide  (cytosol)
   Genes: WP_006873979.1

3. Oxoglutarate dehydrogenase (lipoamide), EC 1.2.4.2
   2-Oxoglutarate + H+ + Lipoamide <=> CO2 + S Succinyldihydrolipoamide  (cytosol)

Genes: NQ528_RS15620, WP_006873979.1